Propanoate metabolism in Gardnerella vaginalis
Subsystem of 2702.487 (emmamglass/bacterialvaginosis_interactions), a genome-scale metabolic model of Gardnerella vaginalis. It holds 4 reactions and 4 genes.
The model file names no subsystems; reactions are grouped by the subsystem or pathway that their identifiers have in BiGG, VMH, KEGG or MetaCyc, so a group may be only a fragment of its pathway.
Gene identifiers with a prefix, such as gva:HMPREF0424_0663, appear to be sequence matches in KEGG and can belong to other species.

1. 2-Hydroxybutyrate:NAD+ oxidoreductase (rxn00741_c), EC 1.1.1.27
   2-Hydroxybutyrate + NAD <=> 2-Oxobutyrate + NADH + H+  (cytosol)
   Genes: gva:HMPREF0424_0663

2. 2-Oxobutanoate formate lyase (rxn35425_c), EC 2.3.1.-, 2.3.1.54
   CoA + 2-Oxobutyrate <=> Formate + Propionyl-CoA  (cytosol)
   Genes: gva:HMPREF0424_0886

3. PTAALT-RXN (rxn28107_c), EC 2.3.1.-, 2.3.1.222, 2.3.1.8
   Phosphate + Propionyl-CoA <=> Propionyl phosphate + CoA  (cytosol)
   Genes: gva:HMPREF0424_0624

4. ATP:propanoate phosphotransferase (rxn28091_c), EC 2.7.2.1, 2.7.2.15
   Propionate + ATP <=> ADP + Propionyl phosphate  (cytosol)
   Genes: gva:HMPREF0424_0623

Genes: gva:HMPREF0424_0663, gva:HMPREF0424_0624, gva:HMPREF0424_0886, gva:HMPREF0424_0623